One subsystem of AGORA2 Acinetobacter baumannii IS 58, a genome-scale metabolic model of Acinetobacter baumannii IS 58, version 2.01: 12 reactions and 25 genes.

1. Acetyl-CoA:acetoacetyl-CoA transferase, reversible, EC 2.8.3.8
   Acetoacetyl-CoA + Acetate ⇌ Acetoacetate + Acetyl-CoA  (cytosol)
   Genes: unknown gene and ACINIS58_RS14440

2. acetoin dehydrogenase complex, EC 2.3.1.190
   (R)-Acetoin + Coenzyme A + Nicotinamide adenine dinucleotide ⇌ Acetaldehyde + Acetyl-CoA + proton + Nicotinamide adenine dinucleotide - reduced  (cytosol)
   Genes: ACINIS58_RS14595 and ACINIS58_RS14605 and ACINIS58_RS14600 and ACINIS58_RS14610

3. Acetyl-CoA:butyrate-CoA transferase, reversible, EC 2.8.3.8
   Acetate + Butanoyl-CoA ⇌ Acetyl-CoA + Butyrate  (cytosol)
   Genes: ACINIS58_RS14440 and unknown gene

4. acyl-CoA dehydrogenase (hexanoyl-CoA), EC 1.3.8.1
   proton + trans-Hex-2-enoyl-CoA + Nicotinamide adenine dinucleotide - reduced ⇌ Hexanoyl-CoA (n-C6:0CoA) + Nicotinamide adenine dinucleotide  (cytosol)
   Genes: ACINIS58_RS05925 or ACINIS58_RS13830 or ACINIS58_RS20570 or ACINIS58_RS09560 or ACINIS58_RS21785 or ACINIS58_RS05065

5. R R butanediol dehydrogenase, EC 1.1.1.4
   R R 2 3 Butanediol + Nicotinamide adenine dinucleotide ⇌ (R)-Acetoin + proton + Nicotinamide adenine dinucleotide - reduced  (cytosol)
   Genes: ACINIS58_RS14585

6. Hydroxymethylglutaryl-CoA lyase, EC 4.1.3.4
   Hydroxymethylglutaryl-CoA → Acetoacetate + Acetyl-CoA  (cytosol)
   Genes: ACINIS58_RS21410 or ACINIS58_RS21165

7. malate decarboxylating oxidoreductase (decarboxylating), EC 1.1.1.83
   D-Malate + Nicotinamide adenine dinucleotide → Carbon dioxide + Nicotinamide adenine dinucleotide - reduced + Pyruvate  (cytosol)
   Genes: ACINIS58_RS13140 and ACINIS58_RS13140

8. acetoacetyl-CoA reductase reversible
   Acetoacetyl-CoA + proton + Nicotinamide adenine dinucleotide phosphate - reduced → (S)-3-hydroxybutanoyl-CoA(4-) + Nicotinamide adenine dinucleotide phosphate  (cytosol)
   Genes: ACINIS58_RS21235

9. (S)-3-Hydroxybutanoyl-coa[c] 3-epimerase, EC 5.1.2.3
   (S)-3-hydroxybutanoyl-CoA(4-) ⇌ (R)-3-hydroxybutanoyl-CoA(4-)  (cytosol)
   Genes: ACINIS58_RS06250 or ACINIS58_RS23030

10. (S,S)-Butane-2,3-diol:NAD+ oxidoreductase, EC 1.1.1.76
   (S,S)-2,3-Butanediol + Nicotinamide adenine dinucleotide ⇌ (S)-Acetoin + proton + Nicotinamide adenine dinucleotide - reduced  (cytosol)
   Genes: ACINIS58_RS14585 or ACINIS58_RS14590

11. acyl-CoA dehydrogenase (butanoyl-CoA), EC 1.3.8.1
   crotonoyl-CoA(4-) + proton + Nicotinamide adenine dinucleotide - reduced ⇌ Butanoyl-CoA + Nicotinamide adenine dinucleotide  (cytosol)
   Genes: (ACINIS58_RS21785 or ACINIS58_RS05065 or ACINIS58_RS20570 or ACINIS58_RS09560 or ACINIS58_RS05925 or ACINIS58_RS13830) or (ACINIS58_RS18085 or ACINIS58_RS21275 or ACINIS58_RS20610 or ACINIS58_RS21220 or ACINIS58_RS11125)

12. acyl-CoA dehydrogenase (butanoyl-CoA)
   Butanoyl-CoA + Flavin adenine dinucleotide oxidized → crotonoyl-CoA(4-) + Flavin adenine dinucleotide reduced  (cytosol)
   Genes: ACINIS58_RS21145

Genes: ACINIS58_RS06250, ACINIS58_RS23030, ACINIS58_RS14440, ACINIS58_RS21785, ACINIS58_RS05065, ACINIS58_RS20570, ACINIS58_RS09560, ACINIS58_RS05925, ACINIS58_RS13830, ACINIS58_RS18085, ACINIS58_RS21275, ACINIS58_RS20610, ACINIS58_RS21220, ACINIS58_RS11125, ACINIS58_RS21145, ACINIS58_RS14595, ACINIS58_RS14605, ACINIS58_RS14600, ACINIS58_RS14610, ACINIS58_RS14585, ACINIS58_RS21410, ACINIS58_RS21165, ACINIS58_RS13140, ACINIS58_RS21235, ACINIS58_RS14590

Subsystem: Butanoate metabolism